A KEGG organism pathway
Organism: Neisseria meningitidis 8013 (serogroup C) (Prokaryotes > Bacteria > Betaproteobacteria > Neisseria)
The steps and any description are KEGG's general ones. This genome's genes are matched to them by orthology.

## Reactions
  di-trans,poly-cis-Undecaprenyl diphosphate => di-trans,poly-cis-Undecaprenyl phosphate. di-trans,poly-cis-Undecaprenyl diphosphate + H2O <=> di-trans,poly-cis-Undecaprenyl phosphate + Orthophosphate (R05627, EC 3.6.1.27). Catalysed by undecaprenyl-diphosphatase: uppP (NMV_0450).
  UDP-N-acetyl-alpha-D-glucosamine => UDP-2-acetamido-4-dehydro-2,6-dideoxyglucose. UDP-N-acetyl-alpha-D-glucosamine <=> UDP-2-acetamido-4-dehydro-2,6-dideoxyglucose + H2O (R10266, EC 4.2.1.135). Catalysed by UDP-N-acetylglucosamine 4,6-dehydratase: pglD (NMV_1984).

Name of this pathway: Teichoic acid biosynthesis - Neisseria meningitidis 8013 (serogroup C)
KEGG pathway nmt00552
Class: Metabolism > Glycan biosynthesis and metabolism

Teichoic acids (TAs) are a class of cell surface glycopolymers found in the cell wall of Gram-positive bacteria. They are anionic polymers consisting of glycerol phosphate (GroP) or ribitol phosphate (RboP) repeat units linked by phosphodiester bonds. There are two types of teichoic acids: wall teichoic acid (WTA), which is attached to peptidoglycan by a disaccharide linkage unit, and lipoteichoic acid (LTA), which is attached to the plasma membrane by the Glc-DAG anchor. The repat units of both WTA and LTA may further be modified by glycosyl residues and/or D-alanine esters, generating structural variations.
